One subsystem of akk_GCF_018847135.1 (Zhangjyfree/fast-mic-manuscript), a genome-scale metabolic model of an organism or community that the file does not name: 33 reactions and 4 genes.

reaction | equation | compartment | EC | gene rule | PMID
ATP:D-fructose-6-phosphate 1-phosphotransferase | ATP + D-fructose-6-phosphate => H+ + ADP + D-fructose-1,6-bisphosphate | cytosol | 2.7.1.11 | NZ_CP072025_1_1606 or NZ_CP072025_1_243 | -
D-fructose-1,6-bisphosphate D-glyceraldehyde-3-phosphate-lyase (glycerone-phosphate-forming) | D-fructose-1,6-bisphosphate <=> Glycerone-phosphate + Glyceraldehyde3-phosphate | cytosol | 4.1.2.13 | NZ_CP072025_1_814 | -
Sedoheptulose 1,7-bisphosphate D-glyceraldehyde-3-phosphate-lyase | Sedoheptulose 1,7-bisphosphate <=> Glycerone-phosphate + D-Erythrose4-phosphate | cytosol | 4.1.2.13 | NZ_CP072025_1_814 | -
D-Fructose 1-phosphate D-glyceraldehyde-3-phosphate-lyase | D-fructose-1-phosphate <=> Glycerone-phosphate + D-Glyceraldehyde | cytosol | 4.1.2.13 | NZ_CP072025_1_814 | -
beta-D-fructose-1,6-bisphosphate D-glyceraldehyde-3-phosphate-lyase (glycerone-phosphate-forming) | 1,6-di-O-phosphonato-beta-D-fructofuranose <=> Glycerone-phosphate + Glyceraldehyde3-phosphate | cytosol | 4.1.2.13 | NZ_CP072025_1_814 | -
D-Fructose 6-phosphate:D-glyceraldehyde-3-phosphate glycolaldehyde transferase | D-fructose-6-phosphate + Glyceraldehyde3-phosphate <=> D-Xylulose5-phosphate + D-Erythrose4-phosphate | cytosol | 2.2.1.1 | NZ_CP072025_1_596 | -
D-Ribulose-5-phosphate 3-epimerase | D-Ribulose5-phosphate <=> D-Xylulose5-phosphate | cytosol | 5.1.3.1 | - | -
Sedoheptulose-7-phosphate:D-glyceraldehyde-3-phosphate glycolaldehyde transferase | Glyceraldehyde3-phosphate + Sedoheptulose7-phosphate <=> ribose-5-phosphate + D-Xylulose5-phosphate | cytosol | 2.2.1.1 | NZ_CP072025_1_596 | -
D-ribose-5-phosphate aldose-ketose-isomerase | ribose-5-phosphate <=> D-Ribulose5-phosphate | cytosol | 5.3.1.6 | - | -
D-ribose-5-phosphate aldose-ketose-isomerase | alpha-D-Ribose 5-phosphate <=> D-Ribulose5-phosphate | cytosol | 5.3.1.6 | - | -
sedoheptulose-7-phosphate:D-glyceraldehyde-3-phosphate glycolaldehydetransferase | ribose-5-phosphate + Aminofructose 6-phosphate <=> Sedoheptulose7-phosphate + Iminoerythrose 4-phosphate | cytosol | 2.2.1.1 | NZ_CP072025_1_596 | -
ATP:Sedoheptulose 7-phosphate 1-phosphotransferase | ATP + Sedoheptulose7-phosphate => H+ + ADP + Sedoheptulose 1,7-bisphosphate | cytosol | 2.7.1.11 | NZ_CP072025_1_1606 or NZ_CP072025_1_243 | -
CTP:Sedoheptulose 7-phosphate 1-phosphotransferase | CTP + Sedoheptulose7-phosphate => H+ + CDP + Sedoheptulose 1,7-bisphosphate | cytosol | 2.7.1.11 | NZ_CP072025_1_1606 or NZ_CP072025_1_243 | -
UTP:Sedoheptulose 7-phosphate 1-phosphotransferase | UTP + Sedoheptulose7-phosphate => H+ + UDP + Sedoheptulose 1,7-bisphosphate | cytosol | 2.7.1.11 | NZ_CP072025_1_1606 or NZ_CP072025_1_243 | -
ITP:Sedoheptulose 7-phosphate 1-phosphotransferase | ITP + Sedoheptulose7-phosphate => H+ + IDP + Sedoheptulose 1,7-bisphosphate | cytosol | 2.7.1.11 | NZ_CP072025_1_1606 or NZ_CP072025_1_243 | -
D-Sedoheptulose-7-phosphate:thiamin diphosphate glycolaldehydetransferase | TPP + Sedoheptulose7-phosphate <=> ribose-5-phosphate + 2-(1,2-Dihydroxyethyl)-TPP | cytosol | 2.2.1.1 | NZ_CP072025_1_596 | -
D-xylulose-5-phosphate:thiamin diphosphate glycolaldehydetransferase | TPP + D-Xylulose5-phosphate <=> Glyceraldehyde3-phosphate + 2-(1,2-Dihydroxyethyl)-TPP | cytosol | 2.2.1.1 | NZ_CP072025_1_596 | -
Sedoheptulose-7-phosphate:D-glyceraldehyde-3-phosphate glycolaldehyde transferase | Glyceraldehyde3-phosphate + Sedoheptulose7-phosphate <=> D-Xylulose5-phosphate + alpha-D-Ribose 5-phosphate | cytosol | 2.2.1.1 | NZ_CP072025_1_596 | -
beta-D-Fructose 6-phosphate:D-glyceraldehyde-3-phosphate glycolaldehyde transferase | Glyceraldehyde3-phosphate + 6-O-phosphonato-beta-D-fructofuranose <=> D-Xylulose5-phosphate + D-Erythrose4-phosphate | cytosol | 2.2.1.1 | NZ_CP072025_1_596 | -
sedoheptulose-7-phosphate:D-glyceraldehyde-3-phosphate glycolaldehydetransferase | Aminofructose 6-phosphate + alpha-D-Ribose 5-phosphate <=> Sedoheptulose7-phosphate + Iminoerythrose 4-phosphate | cytosol | 2.2.1.1 | NZ_CP072025_1_596 | -
D-Sedoheptulose-7-phosphate:thiamin diphosphate glycolaldehydetransferase | TPP + Sedoheptulose7-phosphate <=> 2-(1,2-Dihydroxyethyl)-TPP + alpha-D-Ribose 5-phosphate | cytosol | 2.2.1.1 | NZ_CP072025_1_596 | -
CTP:D-fructose-6-phosphate 1-phosphotransferase | CTP + D-fructose-6-phosphate => H+ + CDP + D-fructose-1,6-bisphosphate | cytosol | 2.7.1.11 | NZ_CP072025_1_1606 or NZ_CP072025_1_243 | -
UTP:D-fructose-6-phosphate 1-phosphotransferase | UTP + D-fructose-6-phosphate => H+ + UDP + D-fructose-1,6-bisphosphate | cytosol | 2.7.1.11 | NZ_CP072025_1_1606 or NZ_CP072025_1_243 | -
ITP:D-fructose-6-phosphate 1-phosphotransferase | ITP + D-fructose-6-phosphate => H+ + IDP + D-fructose-1,6-bisphosphate | cytosol | 2.7.1.11 | NZ_CP072025_1_1606 or NZ_CP072025_1_243 | -
ATP:D-tagatose-6-phosphate 1-phosphotransferase | ATP + D-Tagatose 6-phosphate => H+ + ADP + D-Tagatose 1,6-biphosphate | cytosol | 2.7.1.11 | NZ_CP072025_1_1606 or NZ_CP072025_1_243 | -
CTP:D-Tagatose 6-phosphate 1-phosphotransferase | CTP + D-Tagatose 6-phosphate => H+ + CDP + D-Tagatose 1,6-biphosphate | cytosol | 2.7.1.11 | NZ_CP072025_1_1606 or NZ_CP072025_1_243 | -
UTP:D-Tagatose 6-phosphate 1-phosphotransferase | UTP + D-Tagatose 6-phosphate => H+ + UDP + D-Tagatose 1,6-biphosphate | cytosol | 2.7.1.11 | NZ_CP072025_1_1606 or NZ_CP072025_1_243 | -
ITP:D-Tagatose 6-phosphate 1-phosphotransferase | ITP + D-Tagatose 6-phosphate => H+ + IDP + D-Tagatose 1,6-biphosphate | cytosol | 2.7.1.11 | NZ_CP072025_1_1606 or NZ_CP072025_1_243 | -
CTP:D-fructose-6-phosphate 1-phosphotransferase | CTP + 6-O-phosphonato-beta-D-fructofuranose => H+ + CDP + 1,6-di-O-phosphonato-beta-D-fructofuranose | cytosol | 2.7.1.11 | NZ_CP072025_1_1606 or NZ_CP072025_1_243 | -
UTP:D-fructose-6-phosphate 1-phosphotransferase | UTP + 6-O-phosphonato-beta-D-fructofuranose => H+ + UDP + 1,6-di-O-phosphonato-beta-D-fructofuranose | cytosol | 2.7.1.11 | NZ_CP072025_1_1606 or NZ_CP072025_1_243 | -
ITP:D-fructose-6-phosphate 1-phosphotransferase | ITP + 6-O-phosphonato-beta-D-fructofuranose => H+ + IDP + 1,6-di-O-phosphonato-beta-D-fructofuranose | cytosol | 2.7.1.11 | NZ_CP072025_1_1606 or NZ_CP072025_1_243 | -
ATP:D-fructose-6-phosphate 1-phosphotransferase | ATP + 6-O-phosphonato-beta-D-fructofuranose => H+ + ADP + 1,6-di-O-phosphonato-beta-D-fructofuranose | cytosol | 2.7.1.11 | NZ_CP072025_1_1606 or NZ_CP072025_1_243 | -
Ribulose Phosphate 3 Epimerase | L-ribulose-5-phosphate <=> L-Xylulose 5-phosphate | cytosol | 5.1.3.1 | - | -

Subsystem: formaldehyde assimilation II (assimilatory RuMP Cycle)